A KEGG organism pathway
Organism: Corynebacterium pseudotuberculosis Cp162 (Prokaryotes > Bacteria > Actinomycetota > Corynebacterium)
Genes are placed on KEGG's reference pathway by orthology. The organism may not use every step.

Reaction sequence 1:
(1) D-Fructose 6-phosphate => D-Glucosamine 6-phosphate. L-Glutamine + D-Fructose 6-phosphate <=> L-Glutamate + D-Glucosamine 6-phosphate (R00768, EC 2.6.1.16). Catalysed by glutamine---fructose-6-phosphate transaminase (isomerizing): glmS (CP162_07720).
(2) D-Glucosamine 6-phosphate <=> alpha-D-Glucosamine 1-phosphate. alpha-D-Glucosamine 1-phosphate <=> D-Glucosamine 6-phosphate (R02060, EC 5.4.2.10). Catalysed by phosphoglucosamine mutase: CP162_02240.
(3) alpha-D-Glucosamine 1-phosphate => N-Acetyl-alpha-D-glucosamine 1-phosphate. Acetyl-CoA + alpha-D-Glucosamine 1-phosphate <=> CoA + N-Acetyl-alpha-D-glucosamine 1-phosphate (R05332, EC 2.3.1.157). Catalysed by bifunctional UDP-N-acetylglucosamine pyrophosphorylase / glucosamine-1-phosphate N-acetyltransferase: glmU (CP162_03600).
(4) N-Acetyl-alpha-D-glucosamine 1-phosphate => UDP-N-acetyl-alpha-D-glucosamine. UTP + N-Acetyl-alpha-D-glucosamine 1-phosphate <=> Diphosphate + UDP-N-acetyl-alpha-D-glucosamine (R00416, EC 2.7.7.23). Catalysed by bifunctional UDP-N-acetylglucosamine pyrophosphorylase / glucosamine-1-phosphate N-acetyltransferase: glmU.
(5) UDP-N-acetyl-alpha-D-glucosamine => UDP-N-acetyl-3-(1-carboxyvinyl)-D-glucosamine. Phosphoenolpyruvate + UDP-N-acetyl-alpha-D-glucosamine <=> UDP-N-acetyl-3-(1-carboxyvinyl)-D-glucosamine + Orthophosphate (R00660, EC 2.5.1.7). Catalysed by UDP-N-acetylglucosamine 1-carboxyvinyltransferase: murA (CP162_08760).
(6) UDP-N-acetyl-3-(1-carboxyvinyl)-D-glucosamine => UDP-N-acetylmuramate. UDP-N-acetylmuramate + NAD+ <=> UDP-N-acetyl-3-(1-carboxyvinyl)-D-glucosamine + NADH + H+ (R03191, EC 1.3.1.98). Catalysed by UDP-N-acetylmuramate dehydrogenase: CP162_01405. Alternatively: UDP-N-acetylmuramate + NADP+ <=> UDP-N-acetyl-3-(1-carboxyvinyl)-D-glucosamine + NADPH + H+ (R03192, EC 1.3.1.98). Catalysed by UDP-N-acetylmuramate dehydrogenase: CP162_01405.

Reaction sequence 2:
(1) alpha-D-Glucose => alpha-D-Glucose 6-phosphate. ATP + alpha-D-Glucose <=> ADP + alpha-D-Glucose 6-phosphate (R01786, EC 2.7.1.2). Catalysed by glucokinase: CP162_10620, CP162_03980. Alternatively: Polyphosphate + alpha-D-Glucose <=> Polyphosphate + alpha-D-Glucose 6-phosphate (R02189, EC 2.7.1.63). Catalysed by polyphosphate glucokinase: CP162_05030.
(2) alpha-D-Glucose 6-phosphate <=> D-Glucose 1-phosphate. D-Glucose 1-phosphate <=> alpha-D-Glucose 6-phosphate (R00959, EC 5.4.2.2). Catalysed by phosphoglucomutase: CP162_08715.
(3) D-Glucose 1-phosphate <=> UDP-glucose. UTP + D-Glucose 1-phosphate <=> Diphosphate + UDP-glucose (R00289, EC 2.7.7.9). Catalysed by UTP--glucose-1-phosphate uridylyltransferase: CP162_03415.

Reaction sequence 3:
(1) D-Fructose 6-phosphate <=> D-Mannose 6-phosphate. D-Mannose 6-phosphate <=> D-Fructose 6-phosphate (R00772, EC 5.3.1.8). Catalysed by mannose-6-phosphate isomerase: manA (CP162_02755).
(2) D-Mannose 6-phosphate <=> D-Mannose 1-phosphate (R01818, EC 5.4.2.8). Catalysed by phosphomannomutase: CP162_00970, CP162_02575, CP162_02745.
(3) D-Mannose 1-phosphate <=> GDP-mannose. GTP + D-Mannose 1-phosphate <=> Diphosphate + GDP-mannose (R00885, EC 2.7.7.13). Catalysed by mannose-1-phosphate guanylyltransferase: CP162_02720.

Reaction sequence 4:
(1) alpha-D-Galactose => alpha-D-Galactose 1-phosphate. ATP + alpha-D-Galactose <=> ADP + alpha-D-Galactose 1-phosphate (R01092, EC 2.7.1.6). Catalysed by galactokinase: galK (CP162_07045), CP162_07595.
(2) alpha-D-Galactose 1-phosphate <=> UDP-alpha-D-galactose. UDP-glucose + alpha-D-Galactose 1-phosphate <=> D-Glucose 1-phosphate + UDP-alpha-D-galactose (R00955, EC 2.7.7.12). Catalysed by UDPglucose--hexose-1-phosphate uridylyltransferase: galT (CP162_07050).

Reaction sequence 5:
(1) UDP-glucose <=> UDP-alpha-D-galactose (R00291, EC 5.1.3.2). Catalysed by UDP-glucose 4-epimerase: galE (CP162_04980).
(2) UDP-alpha-D-galactose <=> UDP-alpha-D-galactofuranose (R00505, EC 5.4.99.9). Catalysed by UDP-galactopyranose mutase: glf (CP162_10155).

Further reactions:
* UDP-glucose => UDP-glucuronate. UDP-glucose + H2O + 2 NAD+ <=> UDP-glucuronate + 2 NADH + 2 H+ (R00286, EC 1.1.1.22). Catalysed by UDPglucose 6-dehydrogenase: CP162_09965.
* D-Glucosamine 6-phosphate => D-Fructose 6-phosphate. D-Glucosamine 6-phosphate + H2O <=> D-Fructose 6-phosphate + Ammonia (R00765, EC 3.5.99.6). Catalysed by glucosamine-6-phosphate deaminase: nagB (CP162_10605).
* N-Acetyl-D-mannosamine 6-phosphate <=> N-Acetyl-D-glucosamine 6-phosphate. N-Acetyl-D-glucosamine 6-phosphate <=> N-Acetyl-D-mannosamine 6-phosphate (R02087, EC 5.1.3.9). Catalysed by N-acylglucosamine-6-phosphate 2-epimerase: CP162_10615.
* N-Acetyl-D-glucosamine 6-phosphate => D-Glucosamine 6-phosphate. N-Acetyl-D-glucosamine 6-phosphate + H2O <=> D-Glucosamine 6-phosphate + Acetate (R02059, EC 3.5.1.25). Catalysed by N-acetylglucosamine-6-phosphate deacetylase: CP162_10610.
* N-Acetyl-D-glucosamine => N-Acetyl-D-glucosamine 6-phosphate. Protein N(pi)-phospho-L-histidine + N-Acetyl-D-glucosamine <=> Protein histidine + N-Acetyl-D-glucosamine 6-phosphate (R05199, EC 2.7.1.193). Catalysed by sugar PTS system EIIA component: CP162_00765; N-acetylglucosamine PTS system EIICBA or EIICB component: CP162_00760.
* Chitobiose => N-Acetyl-D-glucosamine. Chitobiose + H2O <=> 2 N-Acetyl-D-glucosamine (R00022, EC 3.2.1.52). Catalysed by beta-N-acetylhexosaminidase: CP162_09990.
* N-Acetylmuramate => N-Acetylmuramic acid 6-phosphate. N-Acetylmuramate + Protein N(pi)-phospho-L-histidine <=> N-Acetylmuramic acid 6-phosphate + Protein histidine (R08559, EC 2.7.1.192). Catalysed by sugar PTS system EIIA component: CP162_00765.
* alpha-D-Glucose 6-phosphate <=> beta-D-Fructose 6-phosphate (R02740, EC 5.3.1.9). Catalysed by glucose-6-phosphate isomerase: CP162_03270.
* alpha-D-Glucose 6-phosphate <=> D-Fructose 6-phosphate (R13199, EC 5.3.1.9). Catalysed by glucose-6-phosphate isomerase: CP162_03270.
* D-Glucose 1-phosphate <=> ADP-glucose. ATP + D-Glucose 1-phosphate <=> Diphosphate + ADP-glucose (R00948, EC 2.7.7.27). Catalysed by glucose-1-phosphate adenylyltransferase: glgC (CP162_07150).
* UDP-L-arabinose <=> UDP-L-arabinofuranose (R09009, EC 5.4.99.9). Catalysed by UDP-galactopyranose mutase: glf.
* D-Glucose => alpha-D-Glucose 6-phosphate. Protein N(pi)-phospho-L-histidine + D-Glucose <=> Protein histidine + alpha-D-Glucose 6-phosphate (R02738, EC 2.7.1.199). Catalysed by sugar PTS system EIIA component: CP162_00765.

Compounds on the reference map, across all species:
UDP-glucose; D-Glucose; UDP-N-acetyl-alpha-D-glucosamine; UDP-alpha-D-galactose; D-Fructose 6-phosphate; D-Fructose; GDP-mannose; D-Glucose 1-phosphate; CMP-N-acetylneuraminate; N-Acetyl-D-glucosamine; D-Mannose; UDP-glucuronate; D-Xylose; UDP-D-xylose; D-Glucuronate; UDP-N-acetyl-D-galactosamine; D-Arabinose; L-Arabinose; alpha-D-Glucose; N-Acetylneuraminate; D-Mannose 6-phosphate; GDP-L-fucose; D-Glucosamine; D-Galacturonate; D-Glucosamine 6-phosphate; N-Acetyl-D-glucosamine 6-phosphate; GDP-glucose; alpha-D-Galactose 1-phosphate; Chitin; ADP-glucose; CDP-glucose; UDP-D-galacturonate; D-Mannose 1-phosphate; N-Acetyl-D-mannosamine; alpha-D-Glucose 6-phosphate; Pectin; Chitosan; UDP-L-arabinose; GDP-D-mannuronate; alpha-D-Galactose; Ferricytochrome b5; Ferrocytochrome b5; L-Fucose; UDP-N-acetylmuramate; N-Acetyl-D-galactosamine; UDP-N-acetyl-D-mannosamine; CDP-4-dehydro-6-deoxy-D-glucose; GDP-4-dehydro-6-deoxy-D-mannose; UDP-apiose; Chitobiose; CDP-abequose; UDP-L-rhamnose; GDP-L-galactose; 1,4-beta-D-Xylan; Arabinan; N-Acetylmuramate; GDP-6-deoxy-D-talose; L-Fucose 1-phosphate; GDP-6-deoxy-D-mannose; N-Glycoloyl-neuraminate; CDP-3,6-dideoxy-D-glucose; CDP-3,6-dideoxy-D-mannose; CMP-N-glycoloylneuraminate; UDP-alpha-D-galactofuranose; beta-L-Arabinose 1-phosphate; 1-Phospho-alpha-D-galacturonate; UDP-4-dehydro-6-deoxy-D-glucose; N-Acetyl-D-mannosamine 6-phosphate; CDP-4-dehydro-3,6-dideoxy-D-glucose; N-Acetyl-alpha-D-glucosamine 1-phosphate; UDP-N-acetyl-2-amino-2-deoxy-D-glucuronate; UDP-2-acetamido-4-dehydro-2,6-dideoxyglucose; UDP-2-acetamido-4-amino-2,4,6-trideoxy-alpha-D-glucose; UDP-N-acetyl-3-(1-carboxyvinyl)-D-glucosamine; D-Glucuronate 1-phosphate; D-Glucosaminide; alpha-D-Glucosamine 1-phosphate; UDP-N-acetyl-D-mannosaminouronate; N-Acetylneuraminate 9-phosphate; D-Galactosamine 6-phosphate; UDP-6-sulfoquinovose; UDP-N-acetyl-D-galactosaminuronic acid; GDP-L-gulose; UDP-L-Ara4N; UDP-L-Ara4FN; UDP-L-Ara4O; Undecaprenyl phosphate alpha-L-Ara4FN; Undecaprenyl phosphate alpha-L-Ara4N; alpha-D-Arabinopyranose 1-phosphate; N-Acetylmuramic acid 6-phosphate; GDP-D-arabinopyranose; CDP-4-dehydro-3,6-dideoxy-D-glucose epimer; CDP-ascarylose; UDP-4-keto-rhamnose; N-Acetyl-alpha-D-galactosamine 1-phosphate; UDP-L-arabinofuranose; UDP-2,3-diacetamido-2,3-dideoxy-alpha-D-glucuronate; UDP-2,3-diacetamido-2,3-dideoxy-alpha-D-mannuronate; 1,6-Anhydro-N-acetyl-beta-muramate; UDP-2-acetamido-2,6-dideoxy-beta-L-arabino-hexos-4-ulose; UDP-4-amino-4,6-dideoxy-N-acetyl-beta-L-altrosamine; UDP-2,4-bis(acetamido)-2,4,6-trideoxy-beta-L-altropyranose; 2,4-Bis(acetamido)-2,4,6-trideoxy-beta-L-altropyranose; Pseudaminic acid; CMP-pseudaminic acid; UDP-N,N'-diacetylbacillosamine; UDP-2-acetamido-3-amino-2,3-dideoxy-alpha-D-glucuronate; UDP-2-acetamido-2-deoxy-alpha-D-ribo-hex-3-uluronate; N,N'-Diacetyllegionaminate; CMP-N,N'-diacetyllegionaminate; 2,4-Diacetamido-2,4,6-trideoxy-D-mannopyranose; GDP-4-amino-4,6-dideoxy-alpha-D-mannose; GDP-4-acetamido-4,6-dideoxy-alpha-D-mannose; 3-Deoxy-D-glycero-D-galacto-non-2-ulopyranosonate; N-Acetylmuramic acid alpha-1-phosphate; 3-Deoxy-D-glycero-D-galacto-non-2-ulopyranosonate 9-phosphate; CMP-3-deoxy-D-glycero-D-galacto-non-2-ulopyranosonate; alpha-D-Galactosamine 1-phosphate

This pathway is Amino sugar and nucleotide sugar metabolism - Corynebacterium pseudotuberculosis Cp162.
KEGG pathway cou00520
Class: Metabolism > Carbohydrate metabolism

Modules complete in this genome:
* UDP-Glc biosynthesis, Glc => UDP-Glc (M00549)
* UDP-Gal biosynthesis, Gal => UDP-Gal (M00554)
* UDP-GlcNAc biosynthesis, prokaryotes, Fru-6P => UDP-GlcNAc (M00909)
* UDP-MurNAc biosynthesis, Fru-6P => UDP-MurNAc (M00995)
* UDP-Galf biosynthesis, UDP-Glc => UDP-Galf (M01004)
* GDP-Man biosynthesis, Fru-6P => GDP-Man (M01000)

Related pathways:
* Glycolysis / Gluconeogenesis; Pentose and glucuronate interconversions; Fructose and mannose metabolism; Galactose metabolism; Ascorbate and aldarate metabolism; Starch and sucrose metabolism; Polyketide sugar unit biosynthesis; Acarbose and validamycin biosynthesis; Peptidoglycan biosynthesis
